Glycerol Metabolism (SMP0442111)

Organism: Yersinia pseudotuberculosis IP 32953
Category: Metabolite Pathway / Metabolic
Propagated by homology from SMP0000931

Summary:
Glycerol metabolism starts with glycerol is introduced into the cytoplasm through a glycerol channel GlpF Glycerol is then phosphorylated through an ATP mediated glycerol kinase resulting in a Glycerol 3-phosphate. This compound can also be obtained through a glycerophosphodiester reacting with water through a glycerophosphoryl diester phosphodiesterase or it can also be introduced into the cytoplasm through a glycerol-3-phosphate:phosphate antiporter. Glycerol 3-phosphate is then metabolized into a dihydroxyacetone phosphate in both aerobic or anaerobic conditions. In anaerobic conditions the metabolism is done through the reaction of glycerol 3-phosphate with a menaquinone mediated by a glycerol-3-phosphate dehydrogenase protein complex. In aerobic conditions, the metabolism is done through the reaction of glycerol 3-phosphate with ubiquinone mediated by a glycerol-3-phosphate dehydrogenase [NAD(P]+]. Dihydroxyacetone phosphate is then introduced into the fructose metabolism by turning a dihydroxyacetone into an isomer through a triosephosphate isomerase resulting in a D-glyceraldehyde 3-phosphate which in turn reacts with a phosphate through a NAD dependent Glyceraldehyde 3-phosphate dehydrogenase resulting in a glyceric acid 1,3-biphosphate. This compound is desphosphorylated by a phosphoglycerate kinase resulting in a 3-phosphoglyceric acid.This compound in turn can either react with a 2,3-bisphosphoglycerate-independent phosphoglycerate mutase or a 2,3-bisphosphoglycerate-independent phosphoglycerate mutase resulting in a 2-phospho-D-glyceric acid. This compound interacts with an enolase resulting in a phosphoenolpyruvic acid and water. Phosphoenolpyruvic acid can react either through a AMP driven phosphoenoylpyruvate synthase or a ADP driven pyruvate kinase protein complex resulting in a pyruvic acid. Pyruvic acid reacts with CoA through a NAD driven pyruvate dehydrogenase complex resulting in a carbon dioxide and a Acetyl-CoA which gets incorporated into the TCA cycle pathway.